Pathway: Glutathione metabolism - Corynebacterium pseudotuberculosis PAT10
KEGG pathway cpz00480
Organism: Corynebacterium pseudotuberculosis PAT10 (Prokaryotes > Bacteria > Actinomycetota > Corynebacterium)
Derived from the reference map by orthology, which does not show that the pathway is active here.
Class: Metabolism > Metabolism of other amino acids

Reactions:
- L-Glutamate => gamma-L-Glutamyl-L-cysteine. ATP + L-Glutamate + L-Cysteine <=> ADP + Orthophosphate + gamma-L-Glutamyl-L-cysteine (R00894, EC 6.3.2.2). Catalysed by glutamate---cysteine ligase / carboxylate-amine ligase: CpPAT10_1821.
- Glutathione => Glutathione disulfide. Hydrogen peroxide + 2 Glutathione <=> Glutathione disulfide + 2 H2O (R00274, EC 1.11.1.9). Catalysed by glutathione peroxidase: CpPAT10_1731.
- Cys-Gly => Glycine + L-Cysteine. Cys-Gly + H2O <=> L-Cysteine + Glycine (R00899, EC 3.4.11.1). Catalysed by leucyl aminopeptidase: pepB (CpPAT10_1430).
- R-S-Cysteinylglycine => S-Substituted L-cysteine + Glycine. R-S-Cysteinylglycine + H2O <=> S-Substituted L-cysteine + Glycine (R04951, EC 3.4.11.1). Catalysed by leucyl aminopeptidase: pepB.
- NADP+ => NADPH. Isocitrate + NADP+ <=> 2-Oxoglutarate + CO2 + NADPH + H+ (R00267, EC 1.1.1.42). Catalysed by isocitrate dehydrogenase: icd (CpPAT10_0461).
- NADP+ => NADPH. 6-Phospho-D-gluconate + NADP+ <=> D-Ribulose 5-phosphate + CO2 + NADPH + H+ (R01528, EC 1.1.1.44). Catalysed by 6-phosphogluconate dehydrogenase: gnd (CpPAT10_1004).
- NADP+ => NADPH. beta-D-Glucose 6-phosphate + NADP+ <=> D-Glucono-1,5-lactone 6-phosphate + NADPH + H+ (R02736, EC 1.1.1.363, 1.1.1.49). Catalysed by glucose-6-phosphate 1-dehydrogenase: zwf (CpPAT10_1098).
